One subsystem of AGORA2 Escherichia coli P0305260 5, a genome-scale metabolic model of Escherichia coli P0305260 5, version 2.01: 16 reactions and 9 genes.

reaction | equation | compartment | EC | gene rule | PMID
1-deoxy-D-xylulose 5-phosphate synthase | Glyceraldehyde 3-phosphate + H+ + Pyruvate => CO2 + 1-deoxy-D-xylulose 5-phosphate | cytosol | 4.1.3.37 | 1116194.3.499.peg | -
1-deoxy-D-xylulose reductoisomerase, reversible | 1-deoxy-D-xylulose 5-phosphate + H+ + NADPH <=> 2-C-methyl-D-erythritol 4-phosphate + NADP+ | cytosol | 1.1.1.267 | ECP03052605_RS00820 | -
2-C-methyl-D-erythritol 4-phosphate cytidylyltransferase | 2-C-methyl-D-erythritol 4-phosphate + CTP + H+ => 4-(cytidine 5-diphospho)-2-C-methyl-D-erythritol + Diphosphate | cytosol | 2.7.7.60 | ECP03052605_RS14840 | -
4-(cytidine 5-diphospho)-2-C-methyl-D-erythritol kinase | 4-(cytidine 5-diphospho)-2-C-methyl-D-erythritol + ATP => 2-phospho-4-(cytidine 5-diphospho)-2-C-methyl-D-erythritol + ADP + H+ | cytosol | 2.7.1.148 | ECP03052605_RS06865 | -
2-C-methyl-D-erythritol 2,4-cyclodiphosphate synthase | 2-phospho-4-(cytidine 5-diphospho)-2-C-methyl-D-erythritol => 2-C-methyl-D-erythritol 2,4-cyclodiphosphate + CMP | cytosol | 4.6.1.12 | ECP03052605_RS14835 | -
2C-methyl-D-erythritol 2,4 cyclodiphosphate dehydratase | 2-C-methyl-D-erythritol 2,4-cyclodiphosphate + NADH => 1-hydroxy-2-methyl-2-(E)-butenyl 4-diphosphate + H2O + NAD+ | cytosol | 1.17.7.1 | ECP03052605_RS13750 | -
1-hydroxy-2-methyl-2-(E)-butenyl 4-diphosphate reductase (dmpp) | 1-hydroxy-2-methyl-2-(E)-butenyl 4-diphosphate + H+ + NADH => Dimethylallyl diphosphate + H2O + NAD+ | cytosol | 1.17.1.2 | ECP03052605_RS00075 | -
4-hydroxy-3-methylbut-2-enyl diphosphate reductase (NADP), reversible | 1-hydroxy-2-methyl-2-(E)-butenyl 4-diphosphate + H+ + NADPH <=> Dimethylallyl diphosphate + H2O + NADP+ | cytosol | 1.17.1.2 | ECP03052605_RS00075 | -
1-hydroxy-2-methyl-2-(E)-butenyl 4-diphosphate reductase (ipdp) | 1-hydroxy-2-methyl-2-(E)-butenyl 4-diphosphate + H+ + NADH => H2O + Isopentenyl diphosphate + NAD+ | cytosol | 1.17.1.2 | ECP03052605_RS00075 | -
geranylgeranyltranstransferase | 2-trans,6-trans,10-trans-geranylgeranyl diphosphate(3-) + Isopentenyl diphosphate => all-trans-Pentaprenyl diphosphate + Diphosphate | cytosol | 2.5.1.81 | ECP03052605_RS17065 | -
trans-pentaprenyltranstransferase | Isopentenyl diphosphate + all-trans-Pentaprenyl diphosphate => all-trans-Hexaprenyl diphosphate + Diphosphate | cytosol | 2.5.1.90 | ECP03052605_RS17065 | -
trans-hexaprenyltranstransferase | all-trans-Hexaprenyl diphosphate + Isopentenyl diphosphate => all-trans-Heptaprenyl diphosphate + Diphosphate | cytosol | 2.5.1.30 | ECP03052605_RS17065 | -
all-trans-Heptaprenyltransferase | all-trans-Heptaprenyl diphosphate + Isopentenyl diphosphate => all-trans-Octaprenyl diphosphate + Diphosphate | cytosol | 2.5.1.90 | ECP03052605_RS17065 | -
prenyl transferase | Farnesyl diphosphate + 4 Isopentenyl diphosphate => all-trans-Heptaprenyl diphosphate + 4 Diphosphate | cytosol | 2.5.1.30 | - | -
isopentenyl-diphosphateNAD(P)+ oxidoreductase | 1-hydroxy-2-methyl-2-(E)-butenyl 4-diphosphate + H+ + NADPH => H2O + Isopentenyl diphosphate + NADP+ | cytosol | 1.17.1.2 | ECP03052605_RS00075 | -
solanesyl-diphosphate:4-hydroxybenzoate nonaprenyltransferase | 4-hydroxybenzoate + all-trans-Nonaprenyl diphosphate; solanesyl diphosphate <=> Nonaprenyl-4-hydroxybenzoate + Diphosphate | cytosol | - | ECP03052605_RS21625 | -

Subsystem: Terpenoid backbone biosynthesis